A KEGG organism pathway
Organism: Citrobacter sp. CFNIH10 (Prokaryotes > Bacteria > Enterobacteria > Citrobacter)
Projected from a reference pathway through KEGG orthologs, so not all of it need apply to this organism.

Reactions
* L-Glutamate => L-Glutamyl 5-phosphate. ATP + L-Glutamate <=> ADP + L-Glutamyl 5-phosphate (R00239, EC 2.7.2.11). Catalysed by glutamate 5-kinase: C2U53_03710.
* L-Glutamyl 5-phosphate => L-Glutamate 5-semialdehyde. L-Glutamate 5-semialdehyde + Orthophosphate + NADP+ <=> L-Glutamyl 5-phosphate + NADPH + H+ (R03313, EC 1.2.1.41). Catalysed by glutamate-5-semialdehyde dehydrogenase: proA (C2U53_03705).

Name of this pathway: Carbapenem biosynthesis - Citrobacter sp. CFNIH10
KEGG pathway cir00332
Class: Metabolism > Biosynthesis of other secondary metabolites
